# Cardiolipin Biosynthesis CL(10:0/12:0/25:0/25:0) (SMP0176671)

Organism: Homo sapiens
Category: Metabolite Pathway / Metabolic

## Description
Cardiolipin (CL) is an important component of the inner mitochondrial membrane where it constitutes about 20% of the total lipid composition. It is essential for the optimal function of numerous enzymes that are involved in mitochondrial energy metabolism (Wikipedia). Cardiolipin biosynthesis occurs mainly in the mitochondria, but there also exists an alternative synthesis route for CDP-diacylglycerol that takes place in the endoplasmic reticulum. This second route may supplement this pathway. All membrane-localized enzymes are coloured dark green in the image. First, dihydroxyacetone phosphate (or glycerone phosphate) from glycolysis is used by the cytosolic enzyme glycerol-3-phosphate dehydrogenase [NAD(+)] to synthesize sn-glycerol 3-phosphate. Second, the mitochondrial outer membrane enzyme glycerol-3-phosphate acyltransferase esterifies an acyl-group to the sn-1 position of sn-glycerol 3-phosphate to form 1-acyl-sn-glycerol 3-phosphate (lysophosphatidic acid or LPA). Third, the enzyme 1-acyl-sn-glycerol-3-phosphate acyltransferase converts LPA into phosphatidic acid (PA or 1,2-diacyl-sn-glycerol 3-phosphate) by esterifying an acyl-group to the sn-2 position of the glycerol backbone. PA is then transferred to the inner mitochondrial membrane to continue cardiolipin synthesis. Fourth, magnesium-dependent phosphatidate cytidylyltransferase catalyzes the conversion of PA into CDP-diacylglycerol. Fifth, CDP-diacylglycerol--glycerol-3-phosphate 3-phosphatidyltransferase synthesizes phosphatidylglycerophosphate (PGP). Sixth, phosphatidylglycerophosphatase and protein-tyrosine phosphatase dephosphorylates PGP to form phosphatidylglycerol (PG). Last, cardiolipin synthase catalyzes the synthesis of cardiolipin by transferring a phosphatidyl group from a second CDP-diacylglycerol to PG. It requires a divalent metal cation cofactor.

## Reactions among these elements
1. Dihydroxyacetone phosphate + NADH => Glycerol 3-phosphate + NAD; enzyme: Glycerol-3-phosphate dehydrogenase [NAD(+)], cytoplasmic (GPD1)
2. Decanoyl-CoA + Glycerol 3-phosphate => Coenzyme A + LysoPA(10:0/0:0); enzyme: Glycerol-3-phosphate acyltransferase (GPAM), glycerol-3-phosphate acyltransferase
3. LysoPA(10:0/0:0) + Lauroyl-CoA => Coenzyme A + PA(10:0/12:0); enzyme: 1-Acyl-sn-glycerol-3-phosphate acyltransferase epsilon

## Proteins
Glycerol-3-phosphate dehydrogenase [NAD(+)], cytoplasmic (GPD1, P21695); 1-Acyl-sn-glycerol-3-phosphate acyltransferase epsilon (AGPAT5, Q9NUQ2); Phosphatidate cytidylyltransferase 2 (CDS2, O95674); CDP-diacylglycerol--glycerol-3-phosphate 3-phosphatidyltransferase, mitochondrial (PGS1, Q32NB8); Phosphatidylglycerophosphatase and protein-tyrosine phosphatase 1 (PTPMT1, Q8WUK0); Cardiolipin synthase (CRLS1, Q9UJA2)

## Metabolites
CDP-DG(10:0/12:0); CDP-DG(25:0/25:0); CL(10:0/12:0/25:0/25:0); Cytidine monophosphate; Cytidine triphosphate; Decanoyl-CoA; Dihydroxyacetone phosphate; Glycerol 3-phosphate; Lauroyl-CoA; LysoPA(10:0/0:0); NAD; NADH; PA(10:0/12:0); PG(16:0/16:0); PGP(10:0/12:0)

## References
PMID 16678169, PMID 21173190, PMID 22409430, PMID 18238778, PMID 16460752, PMID 24549054, PMID 7772607, PMID 14702039, PMID 17974005